One subsystem of EL (cumbof/muODE), a genome-scale metabolic model of an organism or community that the file does not name: 9 reactions and 4 genes.

1. 1-Deoxy-D-xylulose-5-phosphate pyruvate-lyase (carboxylating), EC 2.2.1.7
   Pyruvate + H+ + Glyceraldehyde3-phosphate => CO2 + 1-deoxy-D-xylulose5-phosphate  (cytosol)
   Genes: CP001726_1_2533

2. 1-Deoxy-D-xylulose-5-phosphate isomeroreductase, EC 1.1.1.267
   NADP + 2-C-methyl-D-erythritol4-phosphate <=> H+ + NADPH + 1-deoxy-D-xylulose5-phosphate  (cytosol)
   Genes: CP001726_1_2463

3. 2C-methyl-D-erythritol 2,4 cyclodiphosphate dehydratase, EC 1.17.7.3
   H+ + NADH + 2-C-methyl-D-erythritol2-4-cyclodiphosphate => H2O + NAD + 1-Hydroxy-2-methyl-2-butenyl 4-diphosphate  (cytosol)
   Genes: CP001726_1_2459

4. isopentenyl-diphosphate:NAD(P)+ oxidoreductase, EC 1.17.7.4
   H+ + NADPH + 1-Hydroxy-2-methyl-2-butenyl 4-diphosphate => H2O + NADP + Isopentenyldiphosphate  (cytosol)
   Genes: CP001726_1_1333

5. dimethyallyl diphosphate:NADP+ oxidoreductase, EC 1.17.7.4
   H+ + NADPH + 1-Hydroxy-2-methyl-2-butenyl 4-diphosphate => H2O + NADP + DMAPP  (cytosol)
   Genes: CP001726_1_1333

6. 1-hydroxy-2-methyl-2-(E)-butenyl 4-diphosphate reductase (dmpp), EC 1.17.7.4
   H2O + NAD + DMAPP => H+ + NADH + 1-Hydroxy-2-methyl-2-butenyl 4-diphosphate  (cytosol)
   Genes: CP001726_1_1333

7. isopentenyl-diphosphate:NAD+ oxidoreductase, EC 1.17.7.4
   H+ + NADH + 1-Hydroxy-2-methyl-2-butenyl 4-diphosphate => H2O + NAD + Isopentenyldiphosphate  (cytosol)
   Genes: CP001726_1_1333

8. dTDP-4-amino-4,6-dideoxy-D-glucose acetyltransferase, EC 2.3.1.39
   Acetyl-CoA + dTDP-4-amino-4,6-dideoxy-D-galactose => H+ + CoA + dTDP-4-acetamido-4,6-dideoxy-D-galactose  (cytosol)

9. (E)-4-hydroxy-3-methylbut-2-enyl-diphosphate synthase, EC 1.17.7.3
   2 H+ + 2-C-methyl-D-erythritol2-4-cyclodiphosphate + 2 Reducedferredoxin => H2O + 1-Hydroxy-2-methyl-2-butenyl 4-diphosphate + 2 Oxidizedferredoxin  (cytosol)
   Genes: CP001726_1_2459

Genes: CP001726_1_2533, CP001726_1_2463, CP001726_1_1333, CP001726_1_2459

Subsystem: methylerythritol phosphate pathway I